DNA replication - Alteromonas sp. CI.11.F.A3
KEGG pathway altf03030
Organism: Alteromonas sp. CI.11.F.A3 (Prokaryotes > Bacteria > other Gammaproteobacteria > Alteromonas)
The steps and any description are KEGG's general ones. This genome's genes are matched to them by orthology.
Only part of this genome's gene assignments is listed here.
Class: Genetic Information Processing > Replication and repair

Genes
* rnhB (R1T43_16070): ribonuclease HII [K03470; EC 3.1.26.4]
